AGORA2 Escherichia coli P0305260 2: Glycine, serine, alanine, and threonine metabolism
Organism: Escherichia coli P0305260 2
21 reactions and 25 genes.

reaction | equation | compartment | EC | gene rule | PMID
aspartate kinase, irreversible | L-aspartate + ATP => 4-Phospho-L-aspartate + ADP | cytosol | - | 1125645.3.4342.peg or 1125645.3.4422.peg or 1125645.3.4813.peg | -
aspartate-semialdehyde dehydrogenase | L-Aspartate 4-semialdehyde + Nicotinamide adenine dinucleotide phosphate + hydrogenphosphate <=> 4-Phospho-L-aspartate + proton + Nicotinamide adenine dinucleotide phosphate - reduced | cytosol | 1.2.1.11 | 1125645.3.3780_2.peg | -
choline dehydrogenase | Choline + Nicotinamide adenine dinucleotide => betaine aldehyde + proton + Nicotinamide adenine dinucleotide - reduced | cytosol | 1.1.1.-, 1.1.1.1 | ECP03052602_RS02510 | -
betaine-aldehyde dehydrogenase | betaine aldehyde + Water + Nicotinamide adenine dinucleotide => glycine betaine + 2 proton + Nicotinamide adenine dinucleotide - reduced | cytosol | 1.2.1.8 | ECP03052602_RS02515 | -
betaine-aldehyde dehydrogenase | betaine aldehyde + Water + Nicotinamide adenine dinucleotide phosphate => glycine betaine + 2 proton + Nicotinamide adenine dinucleotide phosphate - reduced | cytosol | 1.2.1.8 | ECP03052602_RS02515 | -
homoserine dehydrogenase (NADH) | L-homoserine + Nicotinamide adenine dinucleotide <=> L-Aspartate 4-semialdehyde + proton + Nicotinamide adenine dinucleotide - reduced | cytosol | 1.1.1.3 | 1125645.3.4342_1.peg or 1125645.3.4813_1.peg | -
homoserine dehydrogenase (NADPH) | L-homoserine + Nicotinamide adenine dinucleotide phosphate <=> L-Aspartate 4-semialdehyde + proton + Nicotinamide adenine dinucleotide phosphate - reduced | cytosol | 1.1.1.3 | 1125645.3.4342.peg or 1125645.3.4813.peg | -
homoserine kinase | ATP + L-homoserine => ADP + proton + O-phosphonato-L-homoserine(2-) | cytosol | 2.7.1.39 | 1125645.3.4814_6.peg | -
Threonine Synthase | Water + O-phosphonato-L-homoserine(2-) => hydrogenphosphate + L-threonine | cytosol | 4.2.3.1 | 1125645.3.4815.peg | -
Threonine aldolase | L-threonine => Acetaldehyde + Glycine | cytosol | - | 1125645.3.1070.peg | -
glycine-cleavage complex | Glycine + proton + Lipoylprotein => S-Aminomethyldihydrolipoylprotein + Carbon dioxide | cytosol | 1.4.4.2 | ECP03052602_RS16495 | -
glycine cleavage complex | S-Aminomethyldihydrolipoylprotein + 5,6,7,8-Tetrahydrofolate => Dihydrolipolprotein + 5,10-Methylenetetrahydrofolate + Ammonium | cytosol | 2.1.2.10 | ECP03052602_RS16500 and ECP03052602_RS16505 | -
glycine-cleavage complex | Dihydrolipolprotein + Nicotinamide adenine dinucleotide => proton + Lipoylprotein + Nicotinamide adenine dinucleotide - reduced | cytosol | 1.8.1.4 | ECP03052602_RS01055 or (ECP03052602_RS16500 and ECP03052602_RS16495) or (unknown gene and ECP03052602_RS16500 and unknown gene) | -
Glycine Hydroxymethyltransferase, Reversible | L-serine + 5,6,7,8-Tetrahydrofolate <=> Glycine + Water + 5,10-Methylenetetrahydrofolate | cytosol | 2.1.2.1 | 1125645.3.2836.peg | -
glycine C-acetyltransferase | Acetyl-CoA + Glycine <=> L-2-amino-3-oxobutanoic acid + Coenzyme A | cytosol | 2.3.1.29 | 1125645.3.3312_5.peg or 1125645.3.3973_4.peg | -
L-threonine dehydrogenase | Nicotinamide adenine dinucleotide + L-threonine => L-2-amino-3-oxobutanoic acid + proton + Nicotinamide adenine dinucleotide - reduced | cytosol | 1.1.1.103 | 1125645.3.3972.peg | -
L-Threonine Deaminase | L-threonine => 2-Oxobutanoate + Ammonium | cytosol | 4.3.1.19 | 1125645.3.3456_2.peg or 1125645.3.4169_3.peg | -
3-Phospho-D-glycerateNAD+ 2-oxidoreductase | 3-Phospho-D-glycerate + Nicotinamide adenine dinucleotide <=> 3-phosphonatooxypyruvate(3-) + proton + Nicotinamide adenine dinucleotide - reduced | cytosol | 1.1.1.95 | 1125645.3.1239.peg | -
Phosphoserine Transaminase | 3-phosphonatooxypyruvate(3-) + L-glutamate => 2-Oxoglutarate + O-Phospho-L-serine | cytosol | 2.6.1.52 | 1125645.3.1110_2.peg | -
Phosphoserine Phosphatase (L-Serine) | Water + O-Phospho-L-serine => hydrogenphosphate + L-serine | cytosol | 3.1.3.3 | 1125645.3.4797_4.peg | -
d_Serine deaminase | D-serine => Ammonium + Pyruvate | cytosol | 4.3.1.18 | ECP03052602_RS13630 | -

Genes: 1125645.3.3780_2.peg, 1125645.3.4342.peg, 1125645.3.4422.peg, 1125645.3.4813.peg, ECP03052602_RS02515, ECP03052602_RS02510, ECP03052602_RS16495, ECP03052602_RS16500, ECP03052602_RS16505, ECP03052602_RS01055, 1125645.3.2836.peg, 1125645.3.3312_5.peg, 1125645.3.3973_4.peg, 1125645.3.4342_1.peg, 1125645.3.4813_1.peg, 1125645.3.4814_6.peg, 1125645.3.1239.peg, 1125645.3.1110_2.peg, 1125645.3.4797_4.peg, ECP03052602_RS13630, 1125645.3.1070.peg, 1125645.3.3972.peg, 1125645.3.3456_2.peg, 1125645.3.4169_3.peg, 1125645.3.4815.peg